# Cardiolipin Biosynthesis CL(a-15:0/22:0/24:0/24:0) (SMP0339725)

Organism: Mus musculus
Category: Metabolite Pathway / Metabolic

## Description
Cardiolipin (CL) is an important component of the inner mitochondrial membrane where it constitutes about 20% of the total lipid composition. It is essential for the optimal function of numerous enzymes that are involved in mitochondrial energy metabolism (Wikipedia). Cardiolipin biosynthesis occurs mainly in the mitochondria, but there also exists an alternative synthesis route for CDP-diacylglycerol that takes place in the endoplasmic reticulum. This second route may supplement this pathway. All membrane-localized enzymes are coloured dark green in the image. First, dihydroxyacetone phosphate (or glycerone phosphate) from glycolysis is used by the cytosolic enzyme glycerol-3-phosphate dehydrogenase [NAD(+)] to synthesize sn-glycerol 3-phosphate. Second, the mitochondrial outer membrane enzyme glycerol-3-phosphate acyltransferase esterifies an acyl-group to the sn-1 position of sn-glycerol 3-phosphate to form 1-acyl-sn-glycerol 3-phosphate (lysophosphatidic acid or LPA). Third, the enzyme 1-acyl-sn-glycerol-3-phosphate acyltransferase converts LPA into phosphatidic acid (PA or 1,2-diacyl-sn-glycerol 3-phosphate) by esterifying an acyl-group to the sn-2 position of the glycerol backbone. PA is then transferred to the inner mitochondrial membrane to continue cardiolipin synthesis. Fourth, magnesium-dependent phosphatidate cytidylyltransferase catalyzes the conversion of PA into CDP-diacylglycerol. Fifth, CDP-diacylglycerol--glycerol-3-phosphate 3-phosphatidyltransferase synthesizes phosphatidylglycerophosphate (PGP). Sixth, phosphatidylglycerophosphatase and protein-tyrosine phosphatase dephosphorylates PGP to form phosphatidylglycerol (PG). Last, cardiolipin synthase catalyzes the synthesis of cardiolipin by transferring a phosphatidyl group from a second CDP-diacylglycerol to PG. It requires a divalent metal cation cofactor.

## References
PMID 3027100, PMID 3755721, PMID 3015943, PMID 1721057, PMID 16682971, PMID 16141072